A KEGG organism pathway
Organism: Mycoplasmopsis agalactiae 5632 (Prokaryotes > Bacteria > Mycoplasmatota > Mycoplasmopsis)
Projected from a reference pathway through KEGG orthologs, so not all of it need apply to this organism.

## Reactions
  Glycine <=> L-Serine. 5,10-Methylenetetrahydrofolate + Glycine + H2O <=> Tetrahydrofolate + L-Serine (R00945, EC 2.1.2.1). Catalysed by glycine hydroxymethyltransferase: glyA (MAGa0750).
  Dihydrolipoylprotein => Lipoylprotein. Dihydrolipoylprotein + NAD+ <=> Lipoylprotein + NADH + H+ (R03815, EC 1.8.1.4). Catalysed by dihydrolipoyl dehydrogenase: pdhD (MAGa1040).
  2-Phospho-D-glycerate <=> 3-Phospho-D-glycerate (R01518, EC 5.4.2.12). Catalysed by 2,3-bisphosphoglycerate-independent phosphoglycerate mutase: pgm (MAGa7860).

This pathway is Glycine, serine and threonine metabolism - Mycoplasmopsis agalactiae 5632.
KEGG pathway mal00260
Class: Metabolism > Amino acid metabolism
